Cytophaga hutchinsonii ATCC 33406 SEED model (ModelSEED/ProjectNotebooks): dTDP-rhamnose synthesis
Organism: Cytophaga hutchinsonii ATCC 33406
4 reactions and 8 genes.

reaction | equation | compartment | EC | gene rule | PMID
dTTP:alpha-D-glucose-1-phosphate thymidylyltransferase | Glucose-1-phosphate + TTP ⇌ PPi + dTDPglucose | cytosol | 2.7.7.24 | (peg.20) or (peg.3232) or (peg.465) | -
dTDPglucose 4,6-hydro-lyase | dTDPglucose → H2O + dTDP-4-oxo-6-deoxy-D-glucose | cytosol | 4.2.1.46 | (peg.3233 and peg.3235) or (peg.856) | -
dTDP-4-dehydro-6-deoxy-D-glucose 3,5-epimerase | dTDP-4-oxo-6-deoxy-D-glucose ⇌ dTDP-4-oxo-L-rhamnose | cytosol | 5.1.3.13 | peg.3663 | -
dTDP-6-deoxy-L-mannose:NADP+ 4-oxidoreductase | NADP + dTDP-rhamnose ⇌ NADPH + H+ + dTDP-4-oxo-L-rhamnose | cytosol | 1.1.1.133 | peg.469 | -